One subsystem of Path2Models BMID000000140565, a genome-scale metabolic model of Yersinia enterocolitica subsp. palearctica serotype O:9 / biotype 3 (strain 105.5R(r)): 6 reactions and 6 genes.
The model assigns no subsystems; reactions are grouped by the KEGG pathway of their KEGG reaction, so a group may be only a fragment of its pathway. Arrows are two-way because the pipeline did not curate directions.

1. (S)-3-Hydroxybutanoyl-CoA hydro-lyase, EC 4.2.1.-, 4.2.1.116, 4.2.1.17, 4.2.1.55
   H2O + crotonoyl-CoA(4-) <-> (S)-3-hydroxybutanoyl-CoA(4-)  (intracellular)
   Genes: YE105_C0269 or YE105_C2829
   KEGG R03026

2. (S)-3-Hydroxybutanoyl-CoA:NAD+ oxidoreductase, EC 1.1.1.157, 1.1.1.211, 1.1.1.35
   H(+) + NADH(2-) + acetoacetyl-CoA(4-) <-> (S)-3-hydroxybutanoyl-CoA(4-) + NAD(+)  (intracellular)
   Genes: YE105_C0269 or YE105_C2829
   KEGG R01975

3. 2-oxoadipate dehydrogenase complex, EC 1.2.1.52, 1.2.4.2, 1.8.1.4, 2.3.1.61
   CoA + 2-oxoadipate(2-) + NAD(+) <-> NADH(2-) + CO(2) + glutaryl-CoA(5-)  (intracellular)
   Genes: YE105_C1296
   KEGG R01933

4. 3-(indol-3-yl)pyruvate carboxy-lyase [(2-indol-3-yl)acetaldehyde-forming], EC 4.1.1.43, 4.1.1.74
   H(+) + 3-(indol-3-yl)pyruvate <-> CO(2) + indole-3-acetaldehyde  (intracellular)
   Genes: YE105_C2890
   KEGG R01974

5. R02670, EC 1.11.1.21, 1.11.1.6
   2 H(+) + 2 hydrogen peroxide + 2 superoxide + Cinnavalininate <-> 2 3-hydroxyanthranilate + 4 dioxygen  (intracellular)
   Genes: YE105_C2736
   KEGG R02670

6. L-tryptophan indole-lyase (deaminating; pyruvate-forming), EC 4.1.99.1
   H2O + L-tryptophan zwitterion <-> NH4(+) + pyruvate + indole  (intracellular)
   Genes: YE105_C0770
   KEGG R00673

Genes: YE105_C0269, YE105_C2829, YE105_C2736, YE105_C2890, YE105_C1296, YE105_C0770

Subsystem: Tryptophan metabolism